Biosynthesis of nucleotide sugars - Bacillus sp. Y1
KEGG pathway bacq01250
Organism: Bacillus sp. Y1 (Prokaryotes > Bacteria > Bacilli > Bacillus)
The steps and any description are KEGG's general ones. This genome's genes are matched to them by orthology.
Class: Pathway map

UDP-MurNAc biosynthesis, Fru-6P => UDP-MurNAc (module M00995, complete in this genome)
1. D-Fructose 6-phosphate => D-Glucosamine 6-phosphate. L-Glutamine + D-Fructose 6-phosphate <=> L-Glutamate + D-Glucosamine 6-phosphate (R00768, EC 2.6.1.16). Catalysed by glutamine---fructose-6-phosphate transaminase (isomerizing): glmS (DOE78_01030).
2. D-Glucosamine 6-phosphate => alpha-D-Glucosamine 1-phosphate. alpha-D-Glucosamine 1-phosphate <=> D-Glucosamine 6-phosphate (R02060, EC 5.4.2.10). Catalysed by phosphoglucosamine mutase: DOE78_01025.
3. alpha-D-Glucosamine 1-phosphate => N-Acetyl-alpha-D-glucosamine 1-phosphate. Acetyl-CoA + alpha-D-Glucosamine 1-phosphate <=> CoA + N-Acetyl-alpha-D-glucosamine 1-phosphate (R05332, EC 2.3.1.157). Catalysed by bifunctional UDP-N-acetylglucosamine pyrophosphorylase / glucosamine-1-phosphate N-acetyltransferase: glmU (DOE78_00305).
4. N-Acetyl-alpha-D-glucosamine 1-phosphate => UDP-N-acetyl-alpha-D-glucosamine. UTP + N-Acetyl-alpha-D-glucosamine 1-phosphate <=> Diphosphate + UDP-N-acetyl-alpha-D-glucosamine (R00416, EC 2.7.7.23). Catalysed by bifunctional UDP-N-acetylglucosamine pyrophosphorylase / glucosamine-1-phosphate N-acetyltransferase: glmU.
5. UDP-N-acetyl-alpha-D-glucosamine => UDP-N-acetyl-3-(1-carboxyvinyl)-D-glucosamine. Phosphoenolpyruvate + UDP-N-acetyl-alpha-D-glucosamine <=> UDP-N-acetyl-3-(1-carboxyvinyl)-D-glucosamine + Orthophosphate (R00660, EC 2.5.1.7). Catalysed by UDP-N-acetylglucosamine 1-carboxyvinyltransferase: murA (DOE78_23605), DOE78_23815.
6. UDP-N-acetyl-3-(1-carboxyvinyl)-D-glucosamine => UDP-N-acetylmuramate. UDP-N-acetylmuramate + NAD+ <=> UDP-N-acetyl-3-(1-carboxyvinyl)-D-glucosamine + NADH + H+ (R03191, EC 1.3.1.98). Catalysed by UDP-N-acetylmuramate dehydrogenase: DOE78_07725. Alternatively: UDP-N-acetylmuramate + NADP+ <=> UDP-N-acetyl-3-(1-carboxyvinyl)-D-glucosamine + NADPH + H+ (R03192, EC 1.3.1.98). Catalysed by UDP-N-acetylmuramate dehydrogenase: DOE78_07725.

UDP-Glc biosynthesis, Glc => UDP-Glc (module M00549, complete in this genome)
1. alpha-D-Glucose => alpha-D-Glucose 6-phosphate. ATP + alpha-D-Glucose <=> ADP + alpha-D-Glucose 6-phosphate (R01786, EC 2.7.1.2). Catalysed by glucokinase: DOE78_17125.
2. alpha-D-Glucose 6-phosphate => D-Glucose 1-phosphate. D-Glucose 1-phosphate <=> alpha-D-Glucose 6-phosphate (R00959, EC 5.4.2.2). Catalysed by phosphoglucomutase: DOE78_05540, DOE78_23105.
3. D-Glucose 1-phosphate => UDP-glucose. UTP + D-Glucose 1-phosphate <=> Diphosphate + UDP-glucose (R00289, EC 2.7.7.9). Catalysed by UTP--glucose-1-phosphate uridylyltransferase: galU (DOE78_20525), galU (DOE78_23290), galU (DOE78_24180).

GDP-Man biosynthesis, Fru-6P => GDP-Man (module M01000, complete in this genome)
1. D-Fructose 6-phosphate <=> D-Mannose 6-phosphate. D-Mannose 6-phosphate <=> D-Fructose 6-phosphate (R00772, EC 5.3.1.8). Catalysed by mannose-6-phosphate isomerase: manA (DOE78_23165).
2. D-Mannose 6-phosphate <=> D-Mannose 1-phosphate (R01818, EC 5.4.2.8). Catalysed by mannose-1-phosphate guanylyltransferase / phosphomannomutase: DOE78_17175.
3. D-Mannose 1-phosphate => GDP-mannose. GTP + D-Mannose 1-phosphate <=> Diphosphate + GDP-mannose (R00885, EC 2.7.7.13). Catalysed by mannose-1-phosphate guanylyltransferase: DOE78_23100; mannose-1-phosphate guanylyltransferase / phosphomannomutase: DOE78_17175.

UDP-Gal biosynthesis, Gal => UDP-Gal (module M00554, complete in this genome)
1. alpha-D-Galactose => alpha-D-Galactose 1-phosphate. ATP + alpha-D-Galactose <=> ADP + alpha-D-Galactose 1-phosphate (R01092, EC 2.7.1.6). Catalysed by galactokinase: DOE78_04005.
2. alpha-D-Galactose 1-phosphate => UDP-alpha-D-galactose. UDP-glucose + alpha-D-Galactose 1-phosphate <=> D-Glucose 1-phosphate + UDP-alpha-D-galactose (R00955, EC 2.7.7.12). Catalysed by UDPglucose--hexose-1-phosphate uridylyltransferase: galT (DOE78_04015).

GDP-L-Fuc biosynthesis, GDP-Man => GDP-L-Fuc (module M01016, complete in this genome)
1. GDP-mannose => GDP-4-dehydro-6-deoxy-D-mannose. GDP-mannose <=> GDP-4-dehydro-6-deoxy-D-mannose + H2O (R00888, EC 4.2.1.47). Catalysed by GDPmannose 4,6-dehydratase: gmd (DOE78_23110).
2. GDP-4-dehydro-6-deoxy-D-mannose => GDP-L-fucose. GDP-L-fucose + NADP+ <=> GDP-4-dehydro-6-deoxy-D-mannose + NADPH + H+ (R05692, EC 1.1.1.271). Catalysed by GDP-L-fucose synthase: DOE78_23115.

UDP-GlcA/GalA biosynthesis, UDP-Glc => UDP-GlcA => UDP-GalA (module M00999, complete in this genome)
1. UDP-glucose => UDP-glucuronate. UDP-glucose + H2O + 2 NAD+ <=> UDP-glucuronate + 2 NADH + 2 H+ (R00286, EC 1.1.1.22). Catalysed by UDPglucose 6-dehydrogenase: DOE78_23215, DOE78_24110, DOE78_24175.
2. UDP-glucuronate <=> UDP-D-galacturonate (R01385, EC 5.1.3.6). Catalysed by UDP-glucuronate 4-epimerase: DOE78_08790, DOE78_22485.

Further reactions
- UDP-N-acetyl-alpha-D-glucosamine => UDP-2-acetamido-4-dehydro-2,6-dideoxyglucose. UDP-N-acetyl-alpha-D-glucosamine <=> UDP-2-acetamido-4-dehydro-2,6-dideoxyglucose + H2O (R10266, EC 4.2.1.135). Catalysed by UDP-N-acetylglucosamine 4,6-dehydratase: DOE78_20530, DOE78_23065.
- D-glycero-beta-D-manno-Heptose 1,7-bisphosphate => D-glycero-beta-D-manno-Heptose 1-phosphate. D-glycero-beta-D-manno-Heptose 1,7-bisphosphate + H2O <=> D-glycero-beta-D-manno-Heptose 1-phosphate + Orthophosphate (R05647, EC 3.1.3.82). Catalysed by D-glycero-D-manno-heptose 1,7-bisphosphate phosphatase: DOE78_19920.
- UDP-N-acetyl-alpha-D-glucosamine => UDP-N-acetyl-2-amino-2-deoxy-D-glucuronate. UDP-N-acetyl-alpha-D-glucosamine + 2 NAD+ + H2O <=> UDP-N-acetyl-2-amino-2-deoxy-D-glucuronate + 2 NADH + 2 H+ (R00421, EC 1.1.1.136). Catalysed by UDP-N-acetyl-D-glucosamine dehydrogenase: DOE78_09590, DOE78_09665, DOE78_23005.
- UDP-N-acetyl-2-amino-2-deoxy-D-glucuronate => UDP-2-acetamido-2-deoxy-alpha-D-ribo-hex-3-uluronate. UDP-N-acetyl-2-amino-2-deoxy-D-glucuronate + NAD+ <=> UDP-2-acetamido-2-deoxy-alpha-D-ribo-hex-3-uluronate + NADH + H+ (R10140, EC 1.1.1.335). Catalysed by UDP-N-acetyl-2-amino-2-deoxyglucuronate dehydrogenase: DOE78_22820.
- D-glycero-alpha-D-manno-Heptose 1,7-bisphosphate => D-glycero-alpha-D-manno-Heptose 1-phosphate. D-glycero-alpha-D-manno-Heptose 1,7-bisphosphate + H2O <=> D-glycero-alpha-D-manno-Heptose 1-phosphate + Orthophosphate (R09771, EC 3.1.3.83). Catalysed by D-glycero-D-manno-heptose 1,7-bisphosphate phosphatase: DOE78_19920.
- UDP-glucose <=> UDP-alpha-D-galactose (R00291, EC 5.1.3.2). Catalysed by UDP-glucose 4-epimerase: galE (DOE78_04010), galE (DOE78_06065), DOE78_09655, galE (DOE78_20490), galE (DOE78_23130).
- D-Glucose 1-phosphate => ADP-glucose. ATP + D-Glucose 1-phosphate <=> Diphosphate + ADP-glucose (R00948, EC 2.7.7.27). Catalysed by glucose-1-phosphate adenylyltransferase: glgC (DOE78_11380), DOE78_19630, DOE78_19635.
- alpha-D-Glucose 6-phosphate <=> D-Fructose 6-phosphate (R13199, EC 5.3.1.9). Catalysed by glucose-6-phosphate isomerase: DOE78_20745.
- D-Fructose => D-Fructose 6-phosphate. ATP + D-Fructose <=> ADP + D-Fructose 6-phosphate (R00760, EC 2.7.1.4). Catalysed by fructokinase: DOE78_10325, DOE78_20230, DOE78_21755, DOE78_23405.

Modules complete in this genome
- UDP-Glc biosynthesis, Glc => UDP-Glc (M00549)
- UDP-Gal biosynthesis, Gal => UDP-Gal (M00554)
- UDP-GlcNAc biosynthesis, prokaryotes, Fru-6P => UDP-GlcNAc (M00909)
- UDP-MurNAc biosynthesis, Fru-6P => UDP-MurNAc (M00995)
- GDP-L-Fuc biosynthesis, GDP-Man => GDP-L-Fuc (M01016)
- UDP-GlcA/GalA biosynthesis, UDP-Glc => UDP-GlcA => UDP-GalA (M00999)
- GDP-Man biosynthesis, Fru-6P => GDP-Man (M01000)
